AGORA2 Helicobacter pylori F32: Phenylpropanoid biosynthesis
Organism: Helicobacter pylori F32
4 reactions and 2 genes.
Reactions are grouped by the subsystem they have in other AGORA2 strains.

reaction | equation | compartment | EC | gene rule | PMID
Coniferyl aldehyde:NADP oxidoreductase | Coniferaldehyde + H2O + NADP+ ⇌ Ferulate + 2 H+ + NADPH | cytoplasm | - | WP_000418284.1 or HPF32_RS01270 | -
Coniferyl aldehyde:NAD oxidoreductase | Coniferaldehyde + H2O + NAD+ ⇌ Ferulate + 2 H+ + NADH | cytoplasm | - | WP_000418284.1 or HPF32_RS01270 | -
sinapoyl aldehyde:NADP oxidoreductase | H2O + NADP+ + Sinapaldehyde ⇌ 2 H+ + NADPH + Sinapate | cytoplasm | - | WP_000418284.1 or HPF32_RS01270 | -
sinapoyl aldehyde:NAD oxidoreductase | H2O + NAD+ + Sinapaldehyde ⇌ 2 H+ + NADH + Sinapate | cytoplasm | - | HPF32_RS01270 or WP_000418284.1 | -